Path2Models BMID000000142250: Linoleic acid metabolism
Organism: Escherichia coli O55:H7 str. RM12579
1 reaction and 1 gene.
The model assigns no subsystems; reactions are grouped by the KEGG pathway of their KEGG reaction, so a group may be only a fragment of its pathway. Arrows are two-way because the pipeline did not curate directions.

1. Phosphatidylcholine 2-acylhydrolase (MNXR48787_i), EC 3.1.1.4
   linoleate + 1-acylglycerophosphocholine <=> a 1,2-diacyl-sn-glycero-3-phosphocholine + H2O  (intracellular)
   Genes: ECO55CA74_22150